# Fatty acid metabolism - Taylorella equigenitalis MCE9
KEGG pathway teq01212
Organism: Taylorella equigenitalis MCE9 (Prokaryotes > Bacteria > Betaproteobacteria > Taylorella)
Projected from a reference pathway through KEGG orthologs, so not all of it need apply to this organism.
Only part of this genome's gene assignments is listed here.
Class: Pathway map

Fatty acid biosynthesis, elongation (module M00083, complete in this genome):
Step 1: Acetyl-[acyl-carrier protein] + Malonyl-[acyl-carrier protein] => Acetoacetyl-[acp]. Acetyl-[acyl-carrier protein] + Malonyl-[acyl-carrier protein] <=> Acetoacetyl-[acp] + CO2 + Acyl-carrier protein (R04355, EC 2.3.1.179). Catalysed by 3-oxoacyl-[acyl-carrier-protein] synthase II: TEQUI_1101.
Step 2: Acetoacetyl-[acp] => (3R)-3-Hydroxybutanoyl-[acyl-carrier protein]. (3R)-3-Hydroxybutanoyl-[acyl-carrier protein] + NADP+ <=> Acetoacetyl-[acp] + NADPH + H+ (R04533, EC 1.1.1.100). Catalysed by 3-oxoacyl-[acyl-carrier protein] reductase: TEQUI_1099.
Step 3: (3R)-3-Hydroxybutanoyl-[acyl-carrier protein] => But-2-enoyl-[acyl-carrier protein]. (3R)-3-Hydroxybutanoyl-[acyl-carrier protein] <=> But-2-enoyl-[acyl-carrier protein] + H2O (R04428, EC 4.2.1.59). Catalysed by 3-hydroxyacyl-[acyl-carrier-protein] dehydratase: TEQUI_1411.
Step 4: But-2-enoyl-[acyl-carrier protein] => Butyryl-[acp]. Butyryl-[acp] + NAD+ <=> But-2-enoyl-[acyl-carrier protein] + NADH + H+ (R04429, EC 1.3.1.9). Catalysed by enoyl-[acyl-carrier protein] reductase I: TEQUI_0916. Alternatively: Butyryl-[acp] + NADP+ <=> But-2-enoyl-[acyl-carrier protein] + NADPH + H+ (R04430, EC 1.3.1.10). Catalysed by enoyl-[acyl-carrier protein] reductase I: TEQUI_0916.
Step 5: Butyryl-[acp] + Malonyl-[acyl-carrier protein] => 3-Oxohexanoyl-[acp]. Butyryl-[acp] + Malonyl-[acyl-carrier protein] <=> 3-Oxohexanoyl-[acp] + CO2 + Acyl-carrier protein (R04952, EC 2.3.1.179). Catalysed by 3-oxoacyl-[acyl-carrier-protein] synthase II: TEQUI_1101.
Step 6: 3-Oxohexanoyl-[acp] => (3R)-3-Hydroxyhexanoyl-[acyl-carrier protein]. (3R)-3-Hydroxyhexanoyl-[acyl-carrier protein] + NADP+ <=> 3-Oxohexanoyl-[acp] + NADPH + H+ (R04953, EC 1.1.1.100). Catalysed by 3-oxoacyl-[acyl-carrier protein] reductase: TEQUI_1099.
Step 7: (3R)-3-Hydroxyhexanoyl-[acyl-carrier protein] => trans-Hex-2-enoyl-[acp]. (3R)-3-Hydroxyhexanoyl-[acyl-carrier protein] <=> trans-Hex-2-enoyl-[acp] + H2O (R04954, EC 4.2.1.59). Catalysed by 3-hydroxyacyl-[acyl-carrier-protein] dehydratase: TEQUI_1411.
Step 8: trans-Hex-2-enoyl-[acp] => Hexanoyl-[acp]. Hexanoyl-[acp] + NAD+ <=> trans-Hex-2-enoyl-[acp] + NADH + H+ (R04955, EC 1.3.1.9). Catalysed by enoyl-[acyl-carrier protein] reductase I: TEQUI_0916. Alternatively: Hexanoyl-[acp] + NADP+ <=> trans-Hex-2-enoyl-[acp] + NADPH + H+ (R04956, EC 1.3.1.10). Catalysed by enoyl-[acyl-carrier protein] reductase I: TEQUI_0916.
Step 9: Hexanoyl-[acp] + Malonyl-[acyl-carrier protein] => 3-Oxooctanoyl-[acp]. Hexanoyl-[acp] + Malonyl-[acyl-carrier protein] <=> 3-Oxooctanoyl-[acp] + CO2 + Acyl-carrier protein (R04957, EC 2.3.1.179). Catalysed by 3-oxoacyl-[acyl-carrier-protein] synthase II: TEQUI_1101.
Step 10: 3-Oxooctanoyl-[acp] => (3R)-3-Hydroxyoctanoyl-[acyl-carrier protein]. (3R)-3-Hydroxyoctanoyl-[acyl-carrier protein] + NADP+ <=> 3-Oxooctanoyl-[acp] + NADPH + H+ (R04536, EC 1.1.1.100). Catalysed by 3-oxoacyl-[acyl-carrier protein] reductase: TEQUI_1099.
Step 11: (3R)-3-Hydroxyoctanoyl-[acyl-carrier protein] => trans-Oct-2-enoyl-[acp]. (3R)-3-Hydroxyoctanoyl-[acyl-carrier protein] <=> trans-Oct-2-enoyl-[acp] + H2O (R04537, EC 4.2.1.59). Catalysed by 3-hydroxyacyl-[acyl-carrier-protein] dehydratase: TEQUI_1411.
Step 12: trans-Oct-2-enoyl-[acp] => Octanoyl-[acp]. Octanoyl-[acp] + NAD+ <=> trans-Oct-2-enoyl-[acp] + NADH + H+ (R04958, EC 1.3.1.9). Catalysed by enoyl-[acyl-carrier protein] reductase I: TEQUI_0916. Alternatively: Octanoyl-[acp] + NADP+ <=> trans-Oct-2-enoyl-[acp] + NADPH + H+ (R04959, EC 1.3.1.10). Catalysed by enoyl-[acyl-carrier protein] reductase I: TEQUI_0916.
Step 13: Octanoyl-[acp] + Malonyl-[acyl-carrier protein] => 3-Oxodecanoyl-[acp]. Octanoyl-[acp] + Malonyl-[acyl-carrier protein] <=> 3-Oxodecanoyl-[acp] + CO2 + Acyl-carrier protein (R04960, EC 2.3.1.179). Catalysed by 3-oxoacyl-[acyl-carrier-protein] synthase II: TEQUI_1101.
Step 14: 3-Oxodecanoyl-[acp] => (3R)-3-Hydroxydecanoyl-[acyl-carrier protein]. (3R)-3-Hydroxydecanoyl-[acyl-carrier protein] + NADP+ <=> 3-Oxodecanoyl-[acp] + NADPH (R04534, EC 1.1.1.100). Catalysed by 3-oxoacyl-[acyl-carrier protein] reductase: TEQUI_1099.
Step 15: (3R)-3-Hydroxydecanoyl-[acyl-carrier protein] => trans-Dec-2-enoyl-[acp]. (3R)-3-Hydroxydecanoyl-[acyl-carrier protein] <=> trans-Dec-2-enoyl-[acp] + H2O (R04535, EC 4.2.1.59). Catalysed by 3-hydroxyacyl-[acyl-carrier-protein] dehydratase: TEQUI_1411.
Step 16: trans-Dec-2-enoyl-[acp] => Decanoyl-[acp]. Decanoyl-[acp] + NAD+ <=> trans-Dec-2-enoyl-[acp] + NADH + H+ (R04961, EC 1.3.1.9). Catalysed by enoyl-[acyl-carrier protein] reductase I: TEQUI_0916. Alternatively: Decanoyl-[acp] + NADP+ <=> trans-Dec-2-enoyl-[acp] + NADPH + H+ (R04962, EC 1.3.1.10). Catalysed by enoyl-[acyl-carrier protein] reductase I: TEQUI_0916.
Step 17: Decanoyl-[acp] + Malonyl-[acyl-carrier protein] => 3-Oxododecanoyl-[acp]. Decanoyl-[acp] + Malonyl-[acyl-carrier protein] <=> 3-Oxododecanoyl-[acp] + CO2 + Acyl-carrier protein (R04963, EC 2.3.1.179). Catalysed by 3-oxoacyl-[acyl-carrier-protein] synthase II: TEQUI_1101.
Step 18: 3-Oxododecanoyl-[acp] => (3R)-3-Hydroxydodecanoyl-[acyl-carrier protein]. (3R)-3-Hydroxydodecanoyl-[acyl-carrier protein] + NADP+ <=> 3-Oxododecanoyl-[acp] + NADPH + H+ (R04964, EC 1.1.1.100). Catalysed by 3-oxoacyl-[acyl-carrier protein] reductase: TEQUI_1099.
Step 19: (3R)-3-Hydroxydodecanoyl-[acyl-carrier protein] => trans-Dodec-2-enoyl-[acp]. (3R)-3-Hydroxydodecanoyl-[acyl-carrier protein] <=> trans-Dodec-2-enoyl-[acp] + H2O (R04965, EC 4.2.1.59). Catalysed by 3-hydroxyacyl-[acyl-carrier-protein] dehydratase: TEQUI_1411.
Step 20: trans-Dodec-2-enoyl-[acp] => Dodecanoyl-[acyl-carrier protein]. Dodecanoyl-[acyl-carrier protein] + NAD+ <=> trans-Dodec-2-enoyl-[acp] + NADH + H+ (R04724, EC 1.3.1.9). Catalysed by enoyl-[acyl-carrier protein] reductase I: TEQUI_0916. Alternatively: Dodecanoyl-[acyl-carrier protein] + NADP+ <=> trans-Dodec-2-enoyl-[acp] + NADPH + H+ (R04725, EC 1.3.1.10). Catalysed by enoyl-[acyl-carrier protein] reductase I: TEQUI_0916.
Step 21: Dodecanoyl-[acyl-carrier protein] + Malonyl-[acyl-carrier protein] => 3-Oxotetradecanoyl-[acp]. Dodecanoyl-[acyl-carrier protein] + Malonyl-[acyl-carrier protein] <=> 3-Oxotetradecanoyl-[acp] + CO2 + Acyl-carrier protein (R04726, EC 2.3.1.179). Catalysed by 3-oxoacyl-[acyl-carrier-protein] synthase II: TEQUI_1101.
Step 22: 3-Oxotetradecanoyl-[acp] => (3R)-3-Hydroxytetradecanoyl-[acyl-carrier protein]. (3R)-3-Hydroxytetradecanoyl-[acyl-carrier protein] + NADP+ <=> 3-Oxotetradecanoyl-[acp] + NADPH + H+ (R04566, EC 1.1.1.100). Catalysed by 3-oxoacyl-[acyl-carrier protein] reductase: TEQUI_1099.
Step 23: (3R)-3-Hydroxytetradecanoyl-[acyl-carrier protein] => trans-Tetradec-2-enoyl-[acp]. (3R)-3-Hydroxytetradecanoyl-[acyl-carrier protein] <=> trans-Tetradec-2-enoyl-[acp] + H2O (R04568, EC 4.2.1.59). Catalysed by 3-hydroxyacyl-[acyl-carrier-protein] dehydratase: TEQUI_1411.
Step 24: trans-Tetradec-2-enoyl-[acp] => Tetradecanoyl-[acp]. Tetradecanoyl-[acp] + NAD+ <=> trans-Tetradec-2-enoyl-[acp] + NADH + H+ (R04966, EC 1.3.1.9). Catalysed by enoyl-[acyl-carrier protein] reductase I: TEQUI_0916. Alternatively: Tetradecanoyl-[acp] + NADP+ <=> trans-Tetradec-2-enoyl-[acp] + NADPH + H+ (R04967, EC 1.3.1.10). Catalysed by enoyl-[acyl-carrier protein] reductase I: TEQUI_0916.
Step 25: Tetradecanoyl-[acp] + Malonyl-[acyl-carrier protein] => 3-Oxohexadecanoyl-[acp]. Tetradecanoyl-[acp] + Malonyl-[acyl-carrier protein] <=> 3-Oxohexadecanoyl-[acp] + CO2 + Acyl-carrier protein (R04968, EC 2.3.1.179). Catalysed by 3-oxoacyl-[acyl-carrier-protein] synthase II: TEQUI_1101.
Step 26: 3-Oxohexadecanoyl-[acp] => (3R)-3-Hydroxypalmitoyl-[acyl-carrier protein]. (3R)-3-Hydroxypalmitoyl-[acyl-carrier protein] + NADP+ <=> 3-Oxohexadecanoyl-[acp] + NADPH + H+ (R04543, EC 1.1.1.100). Catalysed by 3-oxoacyl-[acyl-carrier protein] reductase: TEQUI_1099.
Step 27: (3R)-3-Hydroxypalmitoyl-[acyl-carrier protein] => trans-Hexadec-2-enoyl-[acp]. (3R)-3-Hydroxypalmitoyl-[acyl-carrier protein] <=> trans-Hexadec-2-enoyl-[acp] + H2O (R04544, EC 4.2.1.59). Catalysed by 3-hydroxyacyl-[acyl-carrier-protein] dehydratase: TEQUI_1411.
Step 28: trans-Hexadec-2-enoyl-[acp] => Hexadecanoyl-[acp]. Hexadecanoyl-[acp] + NAD+ <=> trans-Hexadec-2-enoyl-[acp] + NADH + H+ (R04969, EC 1.3.1.9). Catalysed by enoyl-[acyl-carrier protein] reductase I: TEQUI_0916. Alternatively: Hexadecanoyl-[acp] + NADP+ <=> trans-Hexadec-2-enoyl-[acp] + NADPH + H+ (R04970, EC 1.3.1.10). Catalysed by enoyl-[acyl-carrier protein] reductase I: TEQUI_0916.

Fatty acid biosynthesis, initiation (module M00082, partly present):
Step 1: Acetyl-CoA => Malonyl-CoA. ATP + Acetyl-CoA + HCO3- <=> ADP + Orthophosphate + Malonyl-CoA (R00742, EC 6.4.1.2). Catalysed by acetyl-CoA carboxylase, biotin carboxylase subunit: TEQUI_0408; acetyl-CoA carboxylase carboxyl transferase subunit alpha: TEQUI_1199; acetyl-CoA carboxylase carboxyl transferase subunit beta: TEQUI_1087.
Step 2: Malonyl-CoA => Malonyl-[acyl-carrier protein]. Malonyl-CoA + Acyl-carrier protein <=> CoA + Malonyl-[acyl-carrier protein] (R01626, EC 2.3.1.39). Catalysed by [acyl-carrier-protein] S-malonyltransferase: TEQUI_1098.
Step 3: From the substrate of step 1: Acetyl-CoA => Acetyl-[acyl-carrier protein]. Reaction R01624.
Step 4: Acetyl-[acyl-carrier protein] + Malonyl-[acyl-carrier protein] => Acetoacetyl-[acp]. Reaction R04355 (TEQUI_1101), as in step 1 of module M00083.
  Alternative to steps 3-4: Acetyl-CoA + Malonyl-[acyl-carrier protein] => Acetoacetyl-[acp]. Acetyl-CoA + Malonyl-[acyl-carrier protein] <=> Acetoacetyl-[acp] + CoA + CO2 (R10707, EC 2.3.1.180). Catalysed by 3-oxoacyl-[acyl-carrier-protein] synthase III: TEQUI_1097.

Further reactions:
  Palmitoyl-CoA => trans-Hexadec-2-enoyl-CoA. Palmitoyl-CoA + FAD <=> trans-Hexadec-2-enoyl-CoA + FADH2 (R01279, EC 1.3.8.7). Catalysed by acyl-CoA dehydrogenase: TEQUI_0592.
  Tetradecanoyl-CoA => trans-Tetradec-2-enoyl-CoA. Tetradecanoyl-CoA + FAD <=> trans-Tetradec-2-enoyl-CoA + FADH2 (R03990, EC 1.3.8.7). Catalysed by acyl-CoA dehydrogenase: TEQUI_0592.
  Lauroyl-CoA => 2-trans-Dodecenoyl-CoA. Lauroyl-CoA + FAD <=> 2-trans-Dodecenoyl-CoA + FADH2 (R03857, EC 1.3.8.7). Catalysed by acyl-CoA dehydrogenase: TEQUI_0592.
  Decanoyl-CoA => trans-Dec-2-enoyl-CoA. Decanoyl-CoA + FAD <=> trans-Dec-2-enoyl-CoA + FADH2 (R04754, EC 1.3.8.7). Catalysed by acyl-CoA dehydrogenase: TEQUI_0592.
  Octanoyl-CoA => trans-Oct-2-enoyl-CoA. Octanoyl-CoA + FAD <=> trans-Oct-2-enoyl-CoA + FADH2 (R03777, EC 1.3.8.7). Catalysed by acyl-CoA dehydrogenase: TEQUI_0592.
  Hexanoyl-CoA => trans-Hex-2-enoyl-CoA. Hexanoyl-CoA + FAD <=> trans-Hex-2-enoyl-CoA + FADH2 (R04751, EC 1.3.8.7). Catalysed by acyl-CoA dehydrogenase: TEQUI_0592.
  Butanoyl-CoA <=> Crotonoyl-CoA. Butanoyl-CoA + FAD <=> FADH2 + Crotonoyl-CoA (R01175, EC 1.3.8.7). Catalysed by acyl-CoA dehydrogenase: TEQUI_0592.
  Hexadecanoyl-[acp] => 3-Oxostearoyl-[acp]. Hexadecanoyl-[acp] + Malonyl-[acyl-carrier protein] <=> 3-Oxostearoyl-[acp] + Acyl-carrier protein + CO2 (R07762, EC 2.3.1.179). Catalysed by 3-oxoacyl-[acyl-carrier-protein] synthase II: TEQUI_1101.
  3-Oxostearoyl-[acp] => (3R)-3-Hydroxyoctadecanoyl-[acyl-carrier protein]. 3-Oxostearoyl-[acp] + NADPH + H+ <=> (3R)-3-Hydroxyoctadecanoyl-[acyl-carrier protein] + NADP+ (R07763, EC 1.1.1.100). Catalysed by 3-oxoacyl-[acyl-carrier protein] reductase: TEQUI_1099.
  (3R)-3-Hydroxyoctadecanoyl-[acyl-carrier protein] => (2E)-Octadecenoyl-[acp]. (3R)-3-Hydroxyoctadecanoyl-[acyl-carrier protein] <=> (2E)-Octadecenoyl-[acp] + H2O (R07764, EC 2.3.1.-, 4.2.1.-). Catalysed by 3-hydroxyacyl-[acyl-carrier-protein] dehydratase: TEQUI_1411.
  (2E)-Octadecenoyl-[acp] => Octadecanoyl-[acyl-carrier protein]. (2E)-Octadecenoyl-[acp] + NADH + H+ <=> Octadecanoyl-[acyl-carrier protein] + NAD+ (R07765, EC 1.3.1.9). Catalysed by enoyl-[acyl-carrier protein] reductase I: TEQUI_0916.

Modules complete in this genome:
  Fatty acid biosynthesis, elongation (M00083)
